iCN718 strain model 470.3356: Urea cycle and metabolism of amino groups
Organism: Acinetobacter baumannii strain 470.3356
20 reactions and 25 genes.

- ATP C10H12N5O13P3 + L-Glutamate -> ADP C10H12N5O10P2 + L-Glutamate 5-phosphate in the cytosol. Glutamate 5-kinase (EC 2.7.2.11), encoded by ABAYE0962.
- L-Glutamate 5-phosphate + H+ + Nicotinamide adenine dinucleotide phosphate - reduced -> L-Glutamate 5-semialdehyde + Nicotinamide adenine dinucleotide phosphate + Phosphate in the cytosol. Glutamate-5-semialdehyde dehydrogenase (EC 1.2.1.41), encoded by ABAYE3276.
- L-Glutamate 5-semialdehyde <-> 1-Pyrroline-5-carboxylate + H2O + H+ in the cytosol. L-glutamate 5-semialdehyde dehydratase (spontaneous), no gene assigned.
- 1-Pyrroline-5-carboxylate + 2 H+ + Nicotinamide adenine dinucleotide phosphate - reduced <-> Nicotinamide adenine dinucleotide phosphate + L-Proline in the cytosol. Pyrroline-5-carboxylate reductase (EC 1.5.1.2), encoded by ABAYE2533 or ABAYE3151.
- 1-Pyrroline-5-carboxylate + 2 H+ + Nicotinamide adenine dinucleotide - reduced -> Nicotinamide adenine dinucleotide + L-Proline in the cytosol. Pyrroline-5-carboxylate reductase(nadh) (EC 1.5.1.2, 1.5.99.8), encoded by ABAYE2533 or ABAYE3151.
- Acetyl-CoA + L-Glutamate -> N-Acetyl-L-glutamate + Coenzyme A + H+ in the cytosol. N-acetylglutamate synthase (EC 2.3.1.1), encoded by ABAYE3105 or ABAYE3839.
- N-Acetyl-L-glutamate + ATP C10H12N5O13P3 -> N-Acetyl-L-glutamyl 5-phosphate + ADP C10H12N5O10P2 in the cytosol. Acetylglutamate kinase (EC 2.7.2.8), encoded by ABAYE2927.
- N-Acetyl-L-glutamyl 5-phosphate + H+ + Nicotinamide adenine dinucleotide phosphate - reduced -> N-Acetyl-L-glutamate 5-semialdehyde + Nicotinamide adenine dinucleotide phosphate + Phosphate in the cytosol. N-acetyl-g-glutamyl-phosphate reductase (EC 1.2.1.38), encoded by ABAYE1653.
- N-Acetyl-L-glutamate 5-semialdehyde + L-Glutamate -> N2-Acetyl-L-ornithine + 2-Oxoglutarate in the cytosol. Acetylornithine transaminase (EC 2.6.1.11), encoded by ABAYE1625.
- N2-Acetyl-L-ornithine + L-Glutamate <-> N-Acetyl-L-glutamate + Ornithine in the cytosol. Ornithine transacetylase (EC 2.3.1.35), encoded by ABAYE3105.
- Carbamoyl phosphate + Ornithine -> L-Citrulline + H+ + Phosphate in the cytosol. Ornithine carbamoyltransferase (EC 2.1.3.3), encoded by ABAYE1571.
- L-Aspartate + ATP C10H12N5O13P3 + L-Citrulline <-> AMP C10H12N5O7P + N(omega)-(L-Arginino)succinate + H+ + Diphosphate in the cytosol. Argininosuccinate synthase (EC 6.3.4.5), encoded by ABAYE2641.
- N(omega)-(L-Arginino)succinate <-> L-Arginine + Fumarate in the cytosol. Argininosuccinate lyase (EC 4.3.2.1), encoded by ABAYE3511.
- H2O + N4 Acetylaminobutanal C6H11NO2 + Nicotinamide adenine dinucleotide <-> 4 Acetamidobutanoate C6H10NO3 + 2 H+ + Nicotinamide adenine dinucleotide - reduced in the cytosol. N4 AcetylaminobutanalNAD oxidoreductase (EC 1.2.1.3), encoded by ABAYE1028 or ABAYE1460 or ABAYE2333 or ABAYE2837.
- 4-Aminobutanal + H2O + Nicotinamide adenine dinucleotide phosphate <-> 4-Aminobutanoate + 2 H+ + Nicotinamide adenine dinucleotide phosphate - reduced in the cytosol. 4-Aminobutyraldehyde:NAD+ oxidoreductase (EC 1.2.1, 1.2.1.3), encoded by ABAYE1028 or ABAYE1460 or ABAYE2333 or ABAYE2837.
- 4-Aminobutanoate + L-Histidine <-> H2O + Homocarnosine in the cytosol. Alpha-Aminobutyryl histidine hydrolase (EC 3.4.13.18, 3.4.13.20, 3.4.13.3), encoded by ABAYE1209.
- 5-Methylthioadenosine + H2O <-> 5-Methylthio-D-ribose + Adenine in the cytosol. Methylthioadenosine nucleosidase (EC 3.2.2.16, 3.2.2.9), encoded by ABAYE3028 or ABAYE3846.
- 4 Guanidinobutanamide C5H13N4O + H2O <-> 4 Guanidinobutanoate C5H11N3O2 + Ammonium in the cytosol. GUANIDINOBUTANAMIDE-NH3-RXN (EC 3.5.1.4), encoded by ABAYE1700 or ABAYE2422.
- H2O + 2 H+ + Urea CH4N2O <-> CO2 + 2 Ammonium in the cytosol. Urease (EC 3.5.1.5), encoded by ABAYE2776 and ABAYE2777 and ABAYE2778.
- Allophanate C2H3N2O3 + H2O + 3 H+ <-> 2 CO2 + 2 Ammonium in the cytosol. Allophanate hydrolase (EC 3.5.1.54), encoded by ABAYE2439.

Genes: ABAYE0962, ABAYE3276, ABAYE2533, ABAYE3151, ABAYE3105, ABAYE3839, ABAYE2927, ABAYE1653, ABAYE1625, ABAYE1571, ABAYE2641, ABAYE3511, ABAYE1028, ABAYE1460, ABAYE2333, ABAYE2837, ABAYE3028, ABAYE3846, ABAYE1209, ABAYE1700, ABAYE2422, ABAYE2776, ABAYE2777, ABAYE2778, ABAYE2439